Arginine and proline metabolism in Neisseria elongata subsp glycolytica ATCC 29315
Subsystem of EMBL GEMs Neisseria elongata subsp glycolytica ATCC 29315, a genome-scale metabolic model of Neisseria elongata subsp glycolytica ATCC 29315. It holds 32 reactions and 24 genes.
The model file names no subsystems; reactions are grouped by the subsystem or pathway that their identifiers have in BiGG, VMH, KEGG or MetaCyc, so a group may be only a fragment of its pathway.

reaction | equation | compartment | EC | gene rule | PMID
Acetylornithine deacetylase | N2-Acetyl-L-ornithine + H2O -> Acetate + Ornithine | cytosol | 3.5.1.16 | - | -
Ornithine carbamoyltransferase | Carbamoyl phosphate + Ornithine <-> L-Citrulline + H+ + Phosphate | cytosol | 2.1.3.3 | WP_003772071.1 | -
Argininosuccinate synthase | L-Aspartate + ATP + L-Citrulline -> AMP + N(omega)-(L-Arginino)succinate + H+ + Diphosphate | cytosol | 6.3.4.5 | WP_041961467.1 | -
Argininosuccinate lyase | N(omega)-(L-Arginino)succinate <-> L-Arginine + Fumarate | cytosol | 4.3.2.1 | WP_003770713.1 or WP_041961467.1 | -
Arginine succinyltransferase | L-Arginine + Succinyl-CoA -> CoA + H+ + N2-Succinyl-L-arginine | cytosol | 2.3.1.109 | - | -
Succinylarginine dihydrolase | 2 H+ + 2 H2O + N2-Succinyl-L-arginine -> CO2 + 2 Ammonium + N2-Succinyl-L-ornithine | cytosol | 3.5.3.23 | WP_003771110.1 | -
Succinylornithine transaminase | 2-Oxoglutarate + N2-Succinyl-L-ornithine -> L-Glutamate + N2-Succinyl-L-glutamate 5-semialdehyde | cytosol | 2.6.1.81 | WP_003771110.1 | -
N-acetylglutamate synthase | Acetyl-CoA + L-Glutamate -> N-Acetyl-L-glutamate + CoA + H+ | cytosol | 2.3.1.1 | WP_003771138.1 or WP_003771309.1 | -
Acetylglutamate kinase | N-Acetyl-L-glutamate + ATP -> N-Acetyl-L-glutamyl 5-phosphate + ADP | cytosol | 2.7.2.8 | WP_003771063.1 | -
N-acetyl-g-glutamyl-phosphate reductase | N-Acetyl-L-glutamate 5-semialdehyde + NADP+ + Phosphate <-> N-Acetyl-L-glutamyl 5-phosphate + H+ + NADPH | cytosol | 1.2.1.38 | WP_040666485.1 | -
Acetylornithine transaminase | N2-Acetyl-L-ornithine + 2-Oxoglutarate <-> N-Acetyl-L-glutamate 5-semialdehyde + L-Glutamate | cytosol | 2.6.1.11 | WP_003771110.1 | -
Glutamate 5-kinase | ATP + L-Glutamate -> ADP + L-Glutamate 5-phosphate | cytosol | 2.7.2.11 | WP_003770861.1 | -
Glutamate-5-semialdehyde dehydrogenase | L-Glutamate 5-phosphate + H+ + NADPH -> L-Glutamate 5-semialdehyde + NADP+ + Phosphate | cytosol | 1.2.1.41 | WP_040665549.1 | -
L-glutamate 5-semialdehyde dehydratase (spontaneous) | L-Glutamate 5-semialdehyde -> 1-Pyrroline-5-carboxylate + H+ + H2O | cytosol | - | none (spontaneous) | -
1-pyrroline-5-carboxylate dehydrogenase | 1-Pyrroline-5-carboxylate + 2 H2O + NAD+ -> L-Glutamate + H+ + NADH | cytosol | 1.5.1.12 | WP_041961468.1 | -
2-keto-4-methylthiobutyrate transamination | L-Glutamate + 2-keto-4-methylthiobutyrate -> 2-Oxoglutarate + L-Methionine | cytosol | 2.6.1.5, 2.6.1.57 | WP_003769752.1 | -
Putrescine Transaminase | 2-Oxoglutarate + Putrescine -> 4-Aminobutanal + L-Glutamate | cytosol | 2.6.1.82 | - | -
Pyrroline-5-carboxylate reductase | 1-Pyrroline-5-carboxylate + 2 H+ + NADPH -> NADP+ + L-Proline | cytosol | 1.5.1.2 | WP_003775681.1 | -
Proline dehydrogenase | FAD + L-Proline -> 1-Pyrroline-5-carboxylate + FADH2 + H+ | cytosol | 1.5.99.8 | WP_041961468.1 | -
Succinylglutamic semialdehyde dehydrogenase | H2O + NAD+ + N2-Succinyl-L-glutamate 5-semialdehyde -> 2 H+ + NADH + N2-Succinyl-L-glutamate | cytosol | 1.2.1.71 | - | -
Succinylglutamate desuccinylase | H2O + N2-Succinyl-L-glutamate -> L-Glutamate + Succinate | cytosol | 3.5.1.96 | - | -
Adenosylmethionine decarboxylase | S-Adenosyl-L-methionine + H+ -> S-Adenosylmethioninamine + CO2 | cytosol | 4.1.1.50 | WP_003773522.1 | -
Spermidine synthase | S-Adenosylmethioninamine + Putrescine -> 5-Methylthioadenosine + H+ + Spermidine | cytosol | 2.5.1.16 | WP_003774427.1 or WP_040666352.1 | -
Methylthioadenosine nucleosidase | 5-Methylthioadenosine + H2O -> 5-Methylthio-D-ribose + Adenine | cytosol | 3.2.2.9 | WP_003771717.1 | -
5  methylthioadenosine phosphorylase | 5-Methylthioadenosine + Phosphate -> Adenine + 5-Methylthio-5-deoxy-D-ribose 1-phosphate | cytosol | 2.4.2.28 | WP_003771696.1 | -
5-methylthioribose-1-phosphate isomerase | 5-Methylthio-5-deoxy-D-ribose 1-phosphate <-> 5-Methylthio-5-deoxy-D-ribulose 1-phosphate | cytosol | 5.3.1.23 | - | -
5-Methylthio-5-deoxy-D-ribulose 1-phosphate dehydratase | 5-Methylthio-5-deoxy-D-ribulose 1-phosphate -> H2O + 2,3-diketo-5-methylthio-1-phosphopentane | cytosol | 4.2.1.109 | - | -
2,3-diketo-5-methylthio-1-phosphopentane degradation reaction | H2O + O2 + 2,3-diketo-5-methylthio-1-phosphopentane -> Formate + 2 H+ + Phosphate + 2-keto-4-methylthiobutyrate | cytosol | - | - | -
Aminopeptidase (pro-gly) | H2O + L-Prolinylglycine -> Glycine + L-Proline | cytosol | - | WP_003769850.1 or WP_041961274.1 | -
Carbamoyl-phosphate synthase (glutamine-hydrolysing) | 2 ATP + L-Glutamine + H2O + Bicarbonate -> 2 ADP + Carbamoyl phosphate + L-Glutamate + 2 H+ + Phosphate | cytosol | 6.3.5.5 | WP_003769958.1 or WP_003772042.1 or (WP_003769958.1 and WP_003772042.1) | -
Succinate-semialdehyde dehydrogenase (NAD) | H2O + NAD+ + Succinic semialdehyde -> 2 H+ + NADH + Succinate | cytosol | 1.2.1.24 | WP_040665849.1 or WP_041961342.1 | -
Succinate-semialdehyde dehydrogenase (NADP) | H2O + NADP+ + Succinic semialdehyde -> 2 H+ + NADPH + Succinate | cytosol | 1.2.1.79 | WP_040665849.1 or WP_041961342.1 | -